modelKMX_galactosidase (edkerk/pcSecYeastSpecies): Exchange and demand reactions (part 6 of 7)
Organism: an organism or community that the file does not name
10906 reactions.

Boundary reactions, cytoplasm, leaves the system: r 1570 3 rvs complex; r 1570 4 fwd complex; r 1570 4 rvs complex; r 1570 5 fwd complex; r 1570 5 rvs complex; r 1570 6 fwd complex; r 1570 6 rvs complex; r 1570 7 fwd complex; r 1570 7 rvs complex; r 1571 1 fwd complex; r 1571 1 rvs complex; r 1571 2 fwd complex; r 1571 2 rvs complex; r 1571 3 fwd complex; r 1571 3 rvs complex; r 1571 4 fwd complex; r 1571 4 rvs complex; r 1571 5 fwd complex; r 1571 5 rvs complex; r 1571 6 fwd complex; r 1571 6 rvs complex; r 1571 7 fwd complex; r 1571 7 rvs complex; r 1572 complex; r 1573 1 fwd complex; r 1573 1 rvs complex; r 1573 2 fwd complex; r 1573 2 rvs complex; r 1573 3 fwd complex; r 1573 3 rvs complex; r 1573 4 fwd complex; r 1573 4 rvs complex; r 1573 5 fwd complex; r 1573 5 rvs complex; r 1573 6 fwd complex; r 1573 6 rvs complex; r 1578 fwd complex; r 1578 rvs complex; r 1579 complex; r 1580 1 fwd complex; r 1580 1 rvs complex; r 1580 2 fwd complex; r 1580 2 rvs complex; r 1580 3 fwd complex; r 1580 3 rvs complex; r 1580 4 fwd complex; r 1580 4 rvs complex; r 1580 5 fwd complex; r 1580 5 rvs complex; r 1580 6 fwd complex; r 1580 6 rvs complex; r 1580 7 fwd complex; r 1580 7 rvs complex; r 1581 fwd complex; r 1581 rvs complex; r 1582 fwd complex; r 1582 rvs complex; r 1583 complex; r 1584 10 fwd complex; r 1584 10 rvs complex; r 1584 11 fwd complex; r 1584 11 rvs complex; r 1584 12 fwd complex; r 1584 12 rvs complex; r 1584 13 fwd complex; r 1584 13 rvs complex; r 1584 14 fwd complex; r 1584 14 rvs complex; r 1584 1 fwd complex; r 1584 1 rvs complex; r 1584 2 fwd complex; r 1584 2 rvs complex; r 1584 3 fwd complex; r 1584 3 rvs complex; r 1584 4 fwd complex; r 1584 4 rvs complex; r 1584 5 fwd complex; r 1584 5 rvs complex; r 1584 6 fwd complex; r 1584 6 rvs complex; r 1584 7 fwd complex; r 1584 7 rvs complex; r 1584 8 fwd complex; r 1584 8 rvs complex; r 1584 9 fwd complex; r 1584 9 rvs complex; r 1585 10 fwd complex; r 1585 10 rvs complex; r 1585 11 fwd complex; r 1585 11 rvs complex; r 1585 12 fwd complex; r 1585 12 rvs complex; r 1585 13 fwd complex; r 1585 13 rvs complex; r 1585 14 fwd complex; r 1585 14 rvs complex; r 1585 15 fwd complex; r 1585 15 rvs complex; r 1585 16 fwd complex; r 1585 16 rvs complex; r 1585 17 fwd complex; r 1585 17 rvs complex; r 1585 18 fwd complex; r 1585 18 rvs complex; r 1585 19 fwd complex; r 1585 19 rvs complex; r 1585 1 fwd complex; r 1585 1 rvs complex; r 1585 20 fwd complex; r 1585 20 rvs complex; r 1585 21 fwd complex; r 1585 21 rvs complex; r 1585 22 fwd complex; r 1585 22 rvs complex; r 1585 23 fwd complex; r 1585 23 rvs complex; r 1585 24 fwd complex; r 1585 24 rvs complex; r 1585 25 fwd complex; r 1585 25 rvs complex; r 1585 26 fwd complex; r 1585 26 rvs complex; r 1585 27 fwd complex; r 1585 27 rvs complex; r 1585 2 fwd complex; r 1585 2 rvs complex; r 1585 3 fwd complex; r 1585 3 rvs complex; r 1585 4 fwd complex; r 1585 4 rvs complex; r 1585 5 fwd complex; r 1585 5 rvs complex; r 1585 6 fwd complex; r 1585 6 rvs complex; r 1585 7 fwd complex; r 1585 7 rvs complex; r 1585 8 fwd complex; r 1585 8 rvs complex; r 1585 9 fwd complex; r 1585 9 rvs complex; r 1586 10 fwd complex; r 1586 10 rvs complex; r 1586 11 fwd complex; r 1586 11 rvs complex; r 1586 12 fwd complex; r 1586 12 rvs complex; r 1586 13 fwd complex; r 1586 13 rvs complex; r 1586 14 fwd complex; r 1586 14 rvs complex.
Boundary reactions, cytoplasm, leaves the system: r 1586 15 fwd complex; r 1586 15 rvs complex; r 1586 16 fwd complex; r 1586 16 rvs complex; r 1586 17 fwd complex; r 1586 17 rvs complex; r 1586 18 fwd complex; r 1586 18 rvs complex; r 1586 19 fwd complex; r 1586 19 rvs complex; r 1586 1 fwd complex; r 1586 1 rvs complex; r 1586 20 fwd complex; r 1586 20 rvs complex; r 1586 21 fwd complex; r 1586 21 rvs complex; r 1586 22 fwd complex; r 1586 22 rvs complex; r 1586 23 fwd complex; r 1586 23 rvs complex; r 1586 24 fwd complex; r 1586 24 rvs complex; r 1586 25 fwd complex; r 1586 25 rvs complex; r 1586 2 fwd complex; r 1586 2 rvs complex; r 1586 3 fwd complex; r 1586 3 rvs complex; r 1586 4 fwd complex; r 1586 4 rvs complex; r 1586 5 fwd complex; r 1586 5 rvs complex; r 1586 6 fwd complex; r 1586 6 rvs complex; r 1586 7 fwd complex; r 1586 7 rvs complex; r 1586 8 fwd complex; r 1586 8 rvs complex; r 1586 9 fwd complex; r 1586 9 rvs complex; r 1588 10 fwd complex; r 1588 10 rvs complex; r 1588 11 fwd complex; r 1588 11 rvs complex; r 1588 12 fwd complex; r 1588 12 rvs complex; r 1588 13 fwd complex; r 1588 13 rvs complex; r 1588 14 fwd complex; r 1588 14 rvs complex; r 1588 15 fwd complex; r 1588 15 rvs complex; r 1588 16 fwd complex; r 1588 16 rvs complex; r 1588 17 fwd complex; r 1588 17 rvs complex; r 1588 18 fwd complex; r 1588 18 rvs complex; r 1588 19 fwd complex; r 1588 19 rvs complex; r 1588 1 fwd complex; r 1588 1 rvs complex; r 1588 20 fwd complex; r 1588 20 rvs complex; r 1588 21 fwd complex; r 1588 21 rvs complex; r 1588 22 fwd complex; r 1588 22 rvs complex; r 1588 23 fwd complex; r 1588 23 rvs complex; r 1588 24 fwd complex; r 1588 24 rvs complex; r 1588 25 fwd complex; r 1588 25 rvs complex; r 1588 26 fwd complex; r 1588 26 rvs complex; r 1588 27 fwd complex; r 1588 27 rvs complex; r 1588 2 fwd complex; r 1588 2 rvs complex; r 1588 3 fwd complex; r 1588 3 rvs complex; r 1588 4 fwd complex; r 1588 4 rvs complex; r 1588 5 fwd complex; r 1588 5 rvs complex; r 1588 6 fwd complex; r 1588 6 rvs complex; r 1588 7 fwd complex; r 1588 7 rvs complex; r 1588 8 fwd complex; r 1588 8 rvs complex; r 1588 9 fwd complex; r 1588 9 rvs complex; r 1589 10 fwd complex; r 1589 10 rvs complex; r 1589 11 fwd complex; r 1589 11 rvs complex; r 1589 12 fwd complex; r 1589 12 rvs complex; r 1589 13 fwd complex; r 1589 13 rvs complex; r 1589 14 fwd complex; r 1589 14 rvs complex; r 1589 15 fwd complex; r 1589 15 rvs complex; r 1589 16 fwd complex; r 1589 16 rvs complex; r 1589 17 fwd complex; r 1589 17 rvs complex; r 1589 18 fwd complex; r 1589 18 rvs complex; r 1589 19 fwd complex; r 1589 19 rvs complex; r 1589 1 fwd complex; r 1589 1 rvs complex; r 1589 20 fwd complex; r 1589 20 rvs complex; r 1589 21 fwd complex; r 1589 21 rvs complex; r 1589 22 fwd complex; r 1589 22 rvs complex; r 1589 23 fwd complex; r 1589 23 rvs complex; r 1589 24 fwd complex; r 1589 24 rvs complex; r 1589 25 fwd complex; r 1589 25 rvs complex; r 1589 2 fwd complex; r 1589 2 rvs complex; r 1589 3 fwd complex; r 1589 3 rvs complex; r 1589 4 fwd complex; r 1589 4 rvs complex; r 1589 5 fwd complex; r 1589 5 rvs complex; r 1589 6 fwd complex; r 1589 6 rvs complex; r 1589 7 fwd complex; r 1589 7 rvs complex; r 1589 8 fwd complex; r 1589 8 rvs complex; r 1589 9 fwd complex; r 1589 9 rvs complex; r 1590 10 fwd complex; r 1590 10 rvs complex; r 1590 11 fwd complex; r 1590 11 rvs complex; r 1590 12 fwd complex; r 1590 12 rvs complex.
Boundary reactions, cytoplasm, leaves the system: r 1590 13 fwd complex; r 1590 13 rvs complex; r 1590 14 fwd complex; r 1590 14 rvs complex; r 1590 15 fwd complex; r 1590 15 rvs complex; r 1590 16 fwd complex; r 1590 16 rvs complex; r 1590 17 fwd complex; r 1590 17 rvs complex; r 1590 18 fwd complex; r 1590 18 rvs complex; r 1590 19 fwd complex; r 1590 19 rvs complex; r 1590 1 fwd complex; r 1590 1 rvs complex; r 1590 20 fwd complex; r 1590 20 rvs complex; r 1590 21 fwd complex; r 1590 21 rvs complex; r 1590 22 fwd complex; r 1590 22 rvs complex; r 1590 23 fwd complex; r 1590 23 rvs complex; r 1590 24 fwd complex; r 1590 24 rvs complex; r 1590 25 fwd complex; r 1590 25 rvs complex; r 1590 2 fwd complex; r 1590 2 rvs complex; r 1590 3 fwd complex; r 1590 3 rvs complex; r 1590 4 fwd complex; r 1590 4 rvs complex; r 1590 5 fwd complex; r 1590 5 rvs complex; r 1590 6 fwd complex; r 1590 6 rvs complex; r 1590 7 fwd complex; r 1590 7 rvs complex; r 1590 8 fwd complex; r 1590 8 rvs complex; r 1590 9 fwd complex; r 1590 9 rvs complex; r 1591 1 fwd complex; r 1591 1 rvs complex; r 1591 2 fwd complex; r 1591 2 rvs complex; r 1591 3 fwd complex; r 1591 3 rvs complex; r 1591 4 fwd complex; r 1591 4 rvs complex; r 1592 complex; r 1593 complex; r 1594 fwd complex; r 1594 rvs complex; r 1595 complex; r 1596 fwd complex; r 1596 rvs complex; r 1601 fwd complex; r 1601 rvs complex; r 1602 fwd complex; r 1602 rvs complex; r 1603 complex; r 1607 fwd complex; r 1607 rvs complex; r 1608 1 fwd complex; r 1608 1 rvs complex; r 1608 2 fwd complex; r 1608 2 rvs complex; r 1608 3 fwd complex; r 1608 3 rvs complex; r 1608 4 fwd complex; r 1608 4 rvs complex; r 1608 5 fwd complex; r 1608 5 rvs complex; r 1608 6 fwd complex; r 1608 6 rvs complex; r 1608 7 fwd complex; r 1608 7 rvs complex; r 1608 8 fwd complex; r 1608 8 rvs complex; r 1608 9 fwd complex; r 1608 9 rvs complex; r 1609 complex; r 1610 1 fwd complex; r 1610 1 rvs complex; r 1610 2 fwd complex; r 1610 2 rvs complex; r 1610 3 fwd complex; r 1610 3 rvs complex; r 1610 4 fwd complex; r 1610 4 rvs complex; r 1610 5 fwd complex; r 1610 5 rvs complex; r 1610 6 fwd complex; r 1610 6 rvs complex; r 1610 7 fwd complex; r 1610 7 rvs complex; r 1615 complex; r 1616 fwd complex; r 1616 rvs complex; r 1619 fwd complex; r 1619 rvs complex; r 1620 complex; r 1621 fwd complex; r 1621 rvs complex; r 1623 complex; r 1624 1 fwd complex; r 1624 1 rvs complex; r 1624 2 fwd complex; r 1624 2 rvs complex; r 1624 3 fwd complex; r 1624 3 rvs complex; r 1624 4 fwd complex; r 1624 4 rvs complex; r 1624 5 fwd complex; r 1624 5 rvs complex; r 1624 6 fwd complex; r 1624 6 rvs complex; r 1625 1 fwd complex; r 1625 1 rvs complex; r 1625 2 fwd complex; r 1625 2 rvs complex; r 1627 1 complex; r 1627 2 complex; r 1627 3 complex; r 1627 4 complex; r 1627 5 complex; r 1627 6 complex; r 1628 fwd complex; r 1628 rvs complex; r 1629 complex; r 1630 fwd complex; r 1630 rvs complex; r 1631 10 fwd complex; r 1631 10 rvs complex; r 1631 11 fwd complex; r 1631 11 rvs complex; r 1631 12 fwd complex; r 1631 12 rvs complex; r 1631 1 fwd complex; r 1631 1 rvs complex; r 1631 2 fwd complex; r 1631 2 rvs complex; r 1631 3 fwd complex; r 1631 3 rvs complex; r 1631 4 fwd complex; r 1631 4 rvs complex; r 1631 5 fwd complex.
Boundary reactions, cytoplasm, leaves the system: r 1631 5 rvs complex; r 1631 6 fwd complex; r 1631 6 rvs complex; r 1631 7 fwd complex; r 1631 7 rvs complex; r 1631 8 fwd complex; r 1631 8 rvs complex; r 1631 9 fwd complex; r 1631 9 rvs complex; r 1639 1 fwd complex; r 1639 1 rvs complex; r 1639 2 fwd complex; r 1639 2 rvs complex; r 1639 3 fwd complex; r 1639 3 rvs complex; r 1639 4 fwd complex; r 1639 4 rvs complex; r 1639 5 fwd complex; r 1639 5 rvs complex; r 1639 6 fwd complex; r 1639 6 rvs complex; r 1639 7 fwd complex; r 1639 7 rvs complex; r 1640 fwd complex; r 1640 rvs complex; r 1641 complex; r 1643 10 fwd complex; r 1643 10 rvs complex; r 1643 11 fwd complex; r 1643 11 rvs complex; r 1643 12 fwd complex; r 1643 12 rvs complex; r 1643 13 fwd complex; r 1643 13 rvs complex; r 1643 14 fwd complex; r 1643 14 rvs complex; r 1643 1 fwd complex; r 1643 1 rvs complex; r 1643 2 fwd complex; r 1643 2 rvs complex; r 1643 3 fwd complex; r 1643 3 rvs complex; r 1643 4 fwd complex; r 1643 4 rvs complex; r 1643 5 fwd complex; r 1643 5 rvs complex; r 1643 6 fwd complex; r 1643 6 rvs complex; r 1643 7 fwd complex; r 1643 7 rvs complex; r 1643 8 fwd complex; r 1643 8 rvs complex; r 1643 9 fwd complex; r 1643 9 rvs complex; r 1644 10 fwd complex; r 1644 10 rvs complex; r 1644 11 fwd complex; r 1644 11 rvs complex; r 1644 12 fwd complex; r 1644 12 rvs complex; r 1644 13 fwd complex; r 1644 13 rvs complex; r 1644 1 fwd complex; r 1644 1 rvs complex; r 1644 2 fwd complex; r 1644 2 rvs complex; r 1644 3 fwd complex; r 1644 3 rvs complex; r 1644 4 fwd complex; r 1644 4 rvs complex; r 1644 5 fwd complex; r 1644 5 rvs complex; r 1644 6 fwd complex; r 1644 6 rvs complex; r 1644 7 fwd complex; r 1644 7 rvs complex; r 1644 8 fwd complex; r 1644 8 rvs complex; r 1644 9 fwd complex; r 1644 9 rvs complex; r 1645 1 complex; r 1645 2 complex; r 1645 3 complex; r 1645 4 complex; r 1645 5 complex; r 1645 6 complex; r 1646 1 fwd complex; r 1646 1 rvs complex; r 1646 2 fwd complex; r 1646 2 rvs complex; r 1646 3 fwd complex; r 1646 3 rvs complex; r 1646 4 fwd complex; r 1646 4 rvs complex; r 1646 5 fwd complex; r 1646 5 rvs complex; r 1646 6 fwd complex; r 1646 6 rvs complex; r 1646 7 fwd complex; r 1646 7 rvs complex; r 1647 fwd complex; r 1647 rvs complex; r 1648 complex; r 1649 fwd complex; r 1649 rvs complex; r 1650 complex; r 1652 1 complex; r 1652 2 complex; r 1652 3 complex; r 1652 4 complex; r 1652 5 complex; r 1652 6 complex; r 1653 1 fwd complex; r 1653 1 rvs complex; r 1653 2 fwd complex; r 1653 2 rvs complex; r 1653 3 fwd complex; r 1653 3 rvs complex; r 1653 4 fwd complex; r 1653 4 rvs complex; r 1653 5 fwd complex; r 1653 5 rvs complex; r 1653 6 fwd complex; r 1653 6 rvs complex; r 1653 7 fwd complex; r 1653 7 rvs complex; r 1654 fwd complex; r 1654 rvs complex; r 1655 complex; r 1656 1 complex; r 1656 2 complex; r 1656 3 complex; r 1656 4 complex; r 1656 5 complex; r 1656 6 complex; r 1658 10 fwd complex; r 1658 10 rvs complex; r 1658 11 fwd complex; r 1658 11 rvs complex; r 1658 12 fwd complex; r 1658 12 rvs complex; r 1658 13 fwd complex; r 1658 13 rvs complex; r 1658 1 fwd complex; r 1658 1 rvs complex; r 1658 2 fwd complex; r 1658 2 rvs complex; r 1658 3 fwd complex; r 1658 3 rvs complex; r 1658 4 fwd complex.
Boundary reactions, cytoplasm, leaves the system: r 1658 4 rvs complex; r 1658 5 fwd complex; r 1658 5 rvs complex; r 1658 6 fwd complex; r 1658 6 rvs complex; r 1658 7 fwd complex; r 1658 7 rvs complex; r 1658 8 fwd complex; r 1658 8 rvs complex; r 1658 9 fwd complex; r 1658 9 rvs complex; r 1659 fwd complex; r 1659 rvs complex; r 1660 fwd complex; r 1660 rvs complex; r 1661 10 fwd complex; r 1661 10 rvs complex; r 1661 11 fwd complex; r 1661 11 rvs complex; r 1661 12 fwd complex; r 1661 12 rvs complex; r 1661 13 fwd complex; r 1661 13 rvs complex; r 1661 1 fwd complex; r 1661 1 rvs complex; r 1661 2 fwd complex; r 1661 2 rvs complex; r 1661 3 fwd complex; r 1661 3 rvs complex; r 1661 4 fwd complex; r 1661 4 rvs complex; r 1661 5 fwd complex; r 1661 5 rvs complex; r 1661 6 fwd complex; r 1661 6 rvs complex; r 1661 7 fwd complex; r 1661 7 rvs complex; r 1661 8 fwd complex; r 1661 8 rvs complex; r 1661 9 fwd complex; r 1661 9 rvs complex; r 1662 complex; r 1663 fwd complex; r 1663 rvs complex; r 1666 10 fwd complex; r 1666 10 rvs complex; r 1666 11 fwd complex; r 1666 11 rvs complex; r 1666 12 fwd complex; r 1666 12 rvs complex; r 1666 13 fwd complex; r 1666 13 rvs complex; r 1666 1 fwd complex; r 1666 1 rvs complex; r 1666 2 fwd complex; r 1666 2 rvs complex; r 1666 3 fwd complex; r 1666 3 rvs complex; r 1666 4 fwd complex; r 1666 4 rvs complex; r 1666 5 fwd complex; r 1666 5 rvs complex; r 1666 6 fwd complex; r 1666 6 rvs complex; r 1666 7 fwd complex; r 1666 7 rvs complex; r 1666 8 fwd complex; r 1666 8 rvs complex; r 1666 9 fwd complex; r 1666 9 rvs complex; r 1667 fwd complex; r 1667 rvs complex; r 1668 1 fwd complex; r 1668 1 rvs complex; r 1668 2 fwd complex; r 1668 2 rvs complex; r 1668 3 fwd complex; r 1668 3 rvs complex; r 1668 4 fwd complex; r 1668 4 rvs complex; r 1668 5 fwd complex; r 1668 5 rvs complex; r 1668 6 fwd complex; r 1668 6 rvs complex; r 1668 7 fwd complex; r 1668 7 rvs complex; r 1668 8 fwd complex; r 1668 8 rvs complex; r 1669 fwd complex; r 1669 rvs complex; r 1670 complex; r 1671 1 fwd complex; r 1671 1 rvs complex; r 1671 2 fwd complex; r 1671 2 rvs complex; r 1671 3 fwd complex; r 1671 3 rvs complex; r 1671 4 fwd complex; r 1671 4 rvs complex; r 1672 complex; r 1673 1 fwd complex; r 1673 1 rvs complex; r 1673 2 fwd complex; r 1673 2 rvs complex; r 1673 3 fwd complex; r 1673 3 rvs complex; r 1673 4 fwd complex; r 1673 4 rvs complex; r 1673 5 fwd complex; r 1673 5 rvs complex; r 1673 6 fwd complex; r 1673 6 rvs complex; r 1674 fwd complex; r 1674 rvs complex; r 1675 complex; r 1678 1 fwd complex; r 1678 1 rvs complex; r 1678 2 fwd complex; r 1678 2 rvs complex; r 1678 3 fwd complex; r 1678 3 rvs complex; r 1678 4 fwd complex; r 1678 4 rvs complex; r 1678 5 fwd complex; r 1678 5 rvs complex; r 1678 6 fwd complex; r 1678 6 rvs complex; r 1678 7 fwd complex; r 1678 7 rvs complex; r 1679 complex; r 1680 1 complex; r 1680 2 complex; r 1680 3 complex; r 1680 4 complex; r 1680 5 complex; r 1680 6 complex; r 1682 complex; r 1683 fwd complex; r 1683 rvs complex; r 1684 complex; r 1686 fwd complex; r 1686 rvs complex; r 1687 1 fwd complex; r 1687 1 rvs complex; r 1687 2 fwd complex; r 1687 2 rvs complex; r 1687 3 fwd complex; r 1687 3 rvs complex; r 1687 4 fwd complex; r 1687 4 rvs complex.
Boundary reactions, cytoplasm, leaves the system: r 1687 5 fwd complex; r 1687 5 rvs complex; r 1687 6 fwd complex; r 1687 6 rvs complex; r 1687 7 fwd complex; r 1687 7 rvs complex; r 1690 complex; r 1691 fwd complex; r 1691 rvs complex; r 1692 complex; r 1693 fwd complex; r 1693 rvs complex; r 1695 1 fwd complex; r 1695 1 rvs complex; r 1695 2 fwd complex; r 1695 2 rvs complex; r 1695 3 fwd complex; r 1695 3 rvs complex; r 1695 4 fwd complex; r 1695 4 rvs complex; r 1695 5 fwd complex; r 1695 5 rvs complex; r 1695 6 fwd complex; r 1695 6 rvs complex; r 1696 complex; r 1700 1 fwd complex; r 1700 1 rvs complex; r 1700 2 fwd complex; r 1700 2 rvs complex; r 1700 3 fwd complex; r 1700 3 rvs complex; r 1700 4 fwd complex; r 1700 4 rvs complex; r 1700 5 fwd complex; r 1700 5 rvs complex; r 1700 6 fwd complex; r 1700 6 rvs complex; r 1700 7 fwd complex; r 1700 7 rvs complex; r 1700 8 fwd complex; r 1700 8 rvs complex; r 1702 1 fwd complex; r 1702 1 rvs complex; r 1702 2 fwd complex; r 1702 2 rvs complex; r 1702 3 fwd complex; r 1702 3 rvs complex; r 1702 4 fwd complex; r 1702 4 rvs complex; r 1702 5 fwd complex; r 1702 5 rvs complex; r 1702 6 fwd complex; r 1702 6 rvs complex; r 1702 7 fwd complex; r 1702 7 rvs complex; r 1703 1 complex; r 1703 2 complex; r 1703 3 complex; r 1703 4 complex; r 1703 5 complex; r 1703 6 complex; r 1704 complex; r 1705 1 fwd complex; r 1705 1 rvs complex; r 1705 2 fwd complex; r 1705 2 rvs complex; r 1706 1 fwd complex; r 1706 1 rvs complex; r 1706 2 fwd complex; r 1706 2 rvs complex; r 1706 3 fwd complex; r 1706 3 rvs complex; r 1706 4 fwd complex; r 1706 4 rvs complex; r 1706 5 fwd complex; r 1706 5 rvs complex; r 1706 6 fwd complex; r 1706 6 rvs complex; r 1707 fwd complex; r 1707 rvs complex; r 1708 10 fwd complex; r 1708 10 rvs complex; r 1708 1 fwd complex; r 1708 1 rvs complex; r 1708 2 fwd complex; r 1708 2 rvs complex; r 1708 3 fwd complex; r 1708 3 rvs complex; r 1708 4 fwd complex; r 1708 4 rvs complex; r 1708 5 fwd complex; r 1708 5 rvs complex; r 1708 6 fwd complex; r 1708 6 rvs complex; r 1708 7 fwd complex; r 1708 7 rvs complex; r 1708 8 fwd complex; r 1708 8 rvs complex; r 1708 9 fwd complex; r 1708 9 rvs complex; r 1709 complex; r 1711 complex; r 1713 complex; r 1714 fwd complex; r 1714 rvs complex; r 1715 complex; r 1716 complex; r 1717 fwd complex; r 1717 rvs complex; r 1718 complex; r 1719 1 fwd complex; r 1719 1 rvs complex; r 1719 2 fwd complex; r 1719 2 rvs complex; r 1719 3 fwd complex; r 1719 3 rvs complex; r 1719 4 fwd complex; r 1719 4 rvs complex; r 1719 5 fwd complex; r 1719 5 rvs complex; r 1719 6 fwd complex; r 1719 6 rvs complex; r 1719 7 fwd complex; r 1719 7 rvs complex; r 1720 fwd complex; r 1720 rvs complex; r 1722 fwd complex; r 1722 rvs complex; sec RAC complex; sec Sgt2 Get4 Get5 complex; sec Get3 complex; sec Dsk2p Rad23p Png1p Uba1p complex; sec Dsk2p Rad23p Uba1p complex; sec Apl6p Aps3p Apm3p Apl5p Vam3p Clc1p Chc1p Arf1p Swa2p Vps1p complex; sec Gga1p Gga2p Arf1p Apl4p Apl2p Apm1p Aps1p Chc1p Clc1p Pep12p Vps45p Vps5p Swa2p complex; sec Vps4p Vps27p Apl6p Aps3p Apm3p Apl5p Vam3p complex; sec Arf1p Sec3p Sec5p Sec6p Sec8p Sec10p Sec15p Exo70p Exo84p Sec4p Chc1p Clc1p complex; sec Vps1p Chc1p Clc1p complex; Mach_Ribosome_Assembly_Factors_complex[c]; Mach_proteasome_complex[c]; Mach_Ribosome_complex[c]; dummyER_folding; dummyER_sp; dummy.
Boundary reactions, endoplasmic reticulum, leaves the system: KLMA_10005_GPI_G6_M9_misfolding_acc; KLMA_10008_misfolding_acc; KLMA_10009_M9_misfolding_acc; KLMA_10010_misfolding_acc; KLMA_10024_misfolding_acc; KLMA_10032_GPI_G6_M9_misfolding_acc; KLMA_10053_M9_misfolding_acc; KLMA_10071_misfolding_acc; KLMA_10078_OG_M1_M9_misfolding_acc; KLMA_10089_misfolding_acc; KLMA_10106_misfolding_acc; KLMA_10107_misfolding_acc; KLMA_10155_misfolding_acc; KLMA_10159_misfolding_acc; KLMA_10169_M9_misfolding_acc; KLMA_10196_misfolding_acc; KLMA_10216_OG_M1_misfolding_acc; KLMA_10231_OG_M1_M9_misfolding_acc; KLMA_10234_M9_misfolding_acc; KLMA_10244_misfolding_acc; KLMA_10257_M9_misfolding_acc; KLMA_10260_GPI_G6_M9_misfolding_acc; KLMA_10289_OG_M1_M9_misfolding_acc; KLMA_10295_M9_misfolding_acc; KLMA_10298_OG_M1_M9_misfolding_acc; KLMA_10311_OG_M1_M9_misfolding_acc; KLMA_10342_misfolding_acc; KLMA_10350_M9_misfolding_acc; KLMA_10353_misfolding_acc; KLMA_10370_OG_M1_M9_misfolding_acc; KLMA_10386_misfolding_acc; KLMA_10394_misfolding_acc; KLMA_10402_misfolding_acc; KLMA_10475_misfolding_acc; KLMA_10498_M9_misfolding_acc; KLMA_10506_misfolding_acc; KLMA_10508_M9_misfolding_acc; KLMA_10516_M9_misfolding_acc; KLMA_10518_OG_M1_M9_misfolding_acc; KLMA_10519_misfolding_acc; KLMA_10527_OG_M1_M9_misfolding_acc; KLMA_10532_misfolding_acc; KLMA_10545_M9_misfolding_acc; KLMA_10546_M9_misfolding_acc; KLMA_10547_OG_M1_M9_misfolding_acc; KLMA_10559_OG_M1_M9_misfolding_acc; KLMA_10598_misfolding_acc; KLMA_10599_OG_M1_M9_misfolding_acc; KLMA_10635_M9_misfolding_acc; KLMA_10649_M9_misfolding_acc; KLMA_10653_misfolding_acc; KLMA_10654_misfolding_acc; KLMA_10655_misfolding_acc; KLMA_10656_M9_misfolding_acc; KLMA_10658_OG_M1_M9_misfolding_acc; KLMA_10678_misfolding_acc; KLMA_10684_M9_misfolding_acc; KLMA_10689_GPI_G6_M9_misfolding_acc; KLMA_10707_OG_M1_misfolding_acc; KLMA_10710_M9_misfolding_acc; KLMA_10717_misfolding_acc; KLMA_10739_misfolding_acc; KLMA_10762_M9_misfolding_acc; KLMA_10782_OG_M1_misfolding_acc; KLMA_10787_DSB_OG_M1_M9_misfolding_acc; KLMA_10788_misfolding_acc; KLMA_10789_misfolding_acc; KLMA_10811_M9_misfolding_acc; KLMA_10831_M9_misfolding_acc; KLMA_10834_DSB_M9_misfolding_acc; KLMA_10836_misfolding_acc; KLMA_20004_misfolding_acc; KLMA_20008_OG_M1_M9_misfolding_acc; KLMA_20009_misfolding_acc; KLMA_20033_misfolding_acc; KLMA_20048_misfolding_acc; KLMA_20085_GPI_G6_M9_misfolding_acc; KLMA_20093_misfolding_acc; KLMA_20099_misfolding_acc; KLMA_20114_OG_M1_M9_misfolding_acc; KLMA_20129_misfolding_acc; KLMA_20151_M9_misfolding_acc; KLMA_20193_misfolding_acc; KLMA_20202_misfolding_acc; KLMA_20208_misfolding_acc; KLMA_20221_M9_misfolding_acc; KLMA_20258_misfolding_acc; KLMA_20262_misfolding_acc; KLMA_20272_OG_M1_M9_misfolding_acc; KLMA_20284_M9_misfolding_acc; KLMA_20308_misfolding_acc; KLMA_20319_M9_misfolding_acc; KLMA_20323_misfolding_acc; KLMA_20326_misfolding_acc; KLMA_20366_M9_misfolding_acc; KLMA_20368_misfolding_acc; KLMA_20402_M9_misfolding_acc; KLMA_20405_M9_misfolding_acc; KLMA_20423_M9_misfolding_acc; KLMA_20424_OG_M1_misfolding_acc; KLMA_20433_misfolding_acc; KLMA_20462_misfolding_acc; KLMA_20468_OG_M1_M9_misfolding_acc; KLMA_20471_OG_M1_M9_misfolding_acc; KLMA_20485_M9_misfolding_acc; KLMA_20490_M9_misfolding_acc; KLMA_20505_misfolding_acc; KLMA_20544_misfolding_acc; KLMA_20551_M9_misfolding_acc; KLMA_20580_misfolding_acc; KLMA_20586_misfolding_acc; KLMA_20587_misfolding_acc; KLMA_20592_misfolding_acc; KLMA_20600_M9_misfolding_acc; KLMA_20612_OG_M1_M9_misfolding_acc; KLMA_20626_OG_M1_misfolding_acc; KLMA_20638_misfolding_acc; KLMA_20644_M9_misfolding_acc; KLMA_20657_OG_M1_M9_misfolding_acc; KLMA_20687_OG_M1_M9_misfolding_acc; KLMA_20690_GPI_G6_OG_M1_M9_misfolding_acc; KLMA_20691_M9_misfolding_acc; KLMA_20722_misfolding_acc; KLMA_20731_OG_M1_misfolding_acc; KLMA_20751_M9_misfolding_acc; KLMA_20766_M9_misfolding_acc; KLMA_20779_OG_M1_M9_misfolding_acc; KLMA_20795_misfolding_acc; KLMA_20798_M9_misfolding_acc; KLMA_20811_M9_misfolding_acc; KLMA_20826_OG_M1_M9_misfolding_acc; KLMA_20829_DSB_M9_misfolding_acc; KLMA_20830_misfolding_acc; KLMA_20833_M9_misfolding_acc; KLMA_30001_M9_misfolding_acc; KLMA_30010_misfolding_acc; KLMA_30017_misfolding_acc; KLMA_30019_M9_misfolding_acc; KLMA_30028_OG_M1_M9_misfolding_acc; KLMA_30031_OG_M1_M9_misfolding_acc; KLMA_30034_M9_misfolding_acc; KLMA_30035_misfolding_acc; KLMA_30063_M9_misfolding_acc; KLMA_30073_misfolding_acc; KLMA_30093_M9_misfolding_acc; KLMA_30107_GPI_G6_OG_M1_M9_misfolding_acc; KLMA_30124_GPI_G6_misfolding_acc; KLMA_30152_M9_misfolding_acc; KLMA_30155_misfolding_acc; KLMA_30158_misfolding_acc.
Boundary reactions, endoplasmic reticulum, leaves the system: KLMA_30164_GPI_G6_M9_misfolding_acc; KLMA_30194_M9_misfolding_acc; KLMA_30204_M9_misfolding_acc; KLMA_30208_misfolding_acc; KLMA_30221_misfolding_acc; KLMA_30233_M9_misfolding_acc; KLMA_30234_GPI_G6_M9_misfolding_acc; KLMA_30247_OG_M1_M9_misfolding_acc; KLMA_30267_misfolding_acc; KLMA_30269_M9_misfolding_acc; KLMA_30274_misfolding_acc; KLMA_30276_M9_misfolding_acc; KLMA_30281_M9_misfolding_acc; KLMA_30302_M9_misfolding_acc; KLMA_30305_M9_misfolding_acc; KLMA_30310_misfolding_acc; KLMA_30327_misfolding_acc; KLMA_30348_misfolding_acc; KLMA_30349_OG_M1_M9_misfolding_acc; KLMA_30352_misfolding_acc; KLMA_30357_M9_misfolding_acc; KLMA_30378_OG_M1_M9_misfolding_acc; KLMA_30412_misfolding_acc; KLMA_30418_misfolding_acc; KLMA_30421_misfolding_acc; KLMA_30426_misfolding_acc; KLMA_30430_M9_misfolding_acc; KLMA_30456_OG_M1_misfolding_acc; KLMA_30461_misfolding_acc; KLMA_30468_misfolding_acc; KLMA_30480_misfolding_acc; KLMA_30485_GPI_G6_OG_M1_M9_misfolding_acc; KLMA_30497_misfolding_acc; KLMA_30505_M9_misfolding_acc; KLMA_30509_misfolding_acc; KLMA_30539_M9_misfolding_acc; KLMA_30545_M9_misfolding_acc; KLMA_30583_misfolding_acc; KLMA_30595_misfolding_acc; KLMA_30601_misfolding_acc; KLMA_30607_misfolding_acc; KLMA_30617_M9_misfolding_acc; KLMA_30728_misfolding_acc; KLMA_40003_GPI_G6_OG_M1_M9_misfolding_acc; KLMA_40006_misfolding_acc; KLMA_40009_M9_misfolding_acc; KLMA_40019_M9_misfolding_acc; KLMA_40070_GPI_G6_M9_misfolding_acc; KLMA_40084_M9_misfolding_acc; KLMA_40087_OG_M1_M9_misfolding_acc; KLMA_40096_misfolding_acc; KLMA_40103_misfolding_acc; KLMA_40111_misfolding_acc; KLMA_40123_misfolding_acc; KLMA_40126_M9_misfolding_acc; KLMA_40147_misfolding_acc; KLMA_40152_GPI_G6_M9_misfolding_acc; KLMA_40176_OG_M1_M9_misfolding_acc; KLMA_40179_OG_M1_misfolding_acc; KLMA_40217_OG_M1_M9_misfolding_acc; KLMA_40244_misfolding_acc; KLMA_40245_misfolding_acc; KLMA_40257_M9_misfolding_acc; KLMA_40266_misfolding_acc; KLMA_40267_OG_M1_M9_misfolding_acc; KLMA_40309_misfolding_acc; KLMA_40337_OG_M1_M9_misfolding_acc; KLMA_40343_OG_M1_M9_misfolding_acc; KLMA_40359_OG_M1_M9_misfolding_acc; KLMA_40361_OG_M1_misfolding_acc; KLMA_40368_DSB_OG_M1_M9_misfolding_acc; KLMA_40391_M9_misfolding_acc; KLMA_40417_misfolding_acc; KLMA_40419_misfolding_acc; KLMA_40436_OG_M1_M9_misfolding_acc; KLMA_40445_M9_misfolding_acc; KLMA_40459_misfolding_acc; KLMA_40467_misfolding_acc; KLMA_40468_misfolding_acc; KLMA_40471_GPI_G6_M9_misfolding_acc; KLMA_40486_OG_M1_M9_misfolding_acc; KLMA_40491_OG_M1_M9_misfolding_acc; KLMA_40509_DSB_OG_M1_M9_misfolding_acc; KLMA_40511_OG_M1_misfolding_acc; KLMA_40528_OG_M1_M9_misfolding_acc; KLMA_40537_misfolding_acc; KLMA_40539_GPI_G6_M9_misfolding_acc; KLMA_40569_M9_misfolding_acc; KLMA_40573_misfolding_acc; KLMA_40583_M9_misfolding_acc; KLMA_40592_M9_misfolding_acc; KLMA_40627_M9_misfolding_acc; KLMA_50001_M9_misfolding_acc; KLMA_50020_M9_misfolding_acc; KLMA_50032_OG_M1_M9_misfolding_acc; KLMA_50040_misfolding_acc; KLMA_50049_misfolding_acc; KLMA_50065_misfolding_acc; KLMA_50071_M9_misfolding_acc; KLMA_50073_misfolding_acc; KLMA_50087_misfolding_acc; KLMA_50112_misfolding_acc; KLMA_50118_misfolding_acc; KLMA_50121_OG_M1_M9_misfolding_acc; KLMA_50139_misfolding_acc; KLMA_50144_misfolding_acc; KLMA_50177_M9_misfolding_acc; KLMA_50192_misfolding_acc; KLMA_50195_misfolding_acc; KLMA_50197_misfolding_acc; KLMA_50232_misfolding_acc; KLMA_50233_misfolding_acc; KLMA_50235_M9_misfolding_acc; KLMA_50250_OG_M1_M9_misfolding_acc; KLMA_50267_M9_misfolding_acc; KLMA_50271_misfolding_acc; KLMA_50278_misfolding_acc; KLMA_50284_M9_misfolding_acc; KLMA_50290_M9_misfolding_acc; KLMA_50327_OG_M1_M9_misfolding_acc; KLMA_50332_misfolding_acc; KLMA_50360_misfolding_acc; KLMA_50361_misfolding_acc; KLMA_50362_misfolding_acc; KLMA_50363_misfolding_acc; KLMA_50364_misfolding_acc; KLMA_50368_OG_M1_M9_misfolding_acc; KLMA_50381_M9_misfolding_acc; KLMA_50390_OG_M1_misfolding_acc; KLMA_50396_misfolding_acc; KLMA_50412_M9_misfolding_acc; KLMA_50433_misfolding_acc; KLMA_50434_misfolding_acc; KLMA_50447_misfolding_acc; KLMA_50482_misfolding_acc; KLMA_50506_OG_M1_M9_misfolding_acc; KLMA_50507_misfolding_acc; KLMA_50550_misfolding_acc; KLMA_50573_M9_misfolding_acc; KLMA_50578_misfolding_acc; KLMA_50597_misfolding_acc; KLMA_50609_M9_misfolding_acc; KLMA_50625_misfolding_acc; KLMA_50637_GPI_G6_M9_misfolding_acc; KLMA_60002_M9_misfolding_acc; KLMA_60009_M9_misfolding_acc; KLMA_60036_M9_misfolding_acc; KLMA_60037_GPI_G6_M9_misfolding_acc; KLMA_60040_M9_misfolding_acc; KLMA_60041_M9_misfolding_acc.
Boundary reactions, endoplasmic reticulum, leaves the system: KLMA_60055_M9_misfolding_acc; KLMA_60067_misfolding_acc; KLMA_60070_OG_M1_M9_misfolding_acc; KLMA_60074_misfolding_acc; KLMA_60077_DSB_misfolding_acc; KLMA_60104_misfolding_acc; KLMA_60113_M9_misfolding_acc; KLMA_60164_misfolding_acc; KLMA_60180_M9_misfolding_acc; KLMA_60181_M9_misfolding_acc; KLMA_60187_OG_M1_M9_misfolding_acc; KLMA_60192_misfolding_acc; KLMA_60198_misfolding_acc; KLMA_60221_misfolding_acc; KLMA_60256_M9_misfolding_acc; KLMA_60263_M9_misfolding_acc; KLMA_60275_misfolding_acc; KLMA_60281_GPI_G6_M9_misfolding_acc; KLMA_60294_misfolding_acc; KLMA_60323_M9_misfolding_acc; KLMA_60327_M9_misfolding_acc; KLMA_60338_misfolding_acc; KLMA_60361_M9_misfolding_acc; KLMA_60370_misfolding_acc; KLMA_60414_misfolding_acc; KLMA_60417_M9_misfolding_acc; KLMA_60419_GPI_G6_OG_M1_M9_misfolding_acc; KLMA_60420_DSB_misfolding_acc; KLMA_60426_M9_misfolding_acc; KLMA_60455_OG_M1_M9_misfolding_acc; KLMA_60457_misfolding_acc; KLMA_60465_misfolding_acc; KLMA_60506_misfolding_acc; KLMA_60507_misfolding_acc; KLMA_60515_M9_misfolding_acc; KLMA_60520_M9_misfolding_acc; KLMA_60531_misfolding_acc; KLMA_60542_misfolding_acc; KLMA_60553_OG_M1_misfolding_acc; KLMA_60556_misfolding_acc; KLMA_60558_M9_misfolding_acc; KLMA_70001_M9_misfolding_acc; KLMA_70003_OG_M1_M9_misfolding_acc; KLMA_70007_misfolding_acc; KLMA_70045_OG_M1_M9_misfolding_acc; KLMA_70050_M9_misfolding_acc; KLMA_70083_misfolding_acc; KLMA_70086_M9_misfolding_acc; KLMA_70104_M9_misfolding_acc; KLMA_70145_misfolding_acc; KLMA_70152_OG_M1_M9_misfolding_acc; KLMA_70185_M9_misfolding_acc; KLMA_70186_misfolding_acc; KLMA_70191_OG_M1_M9_misfolding_acc; KLMA_70199_OG_M1_M9_misfolding_acc; KLMA_70202_M9_misfolding_acc; KLMA_70214_misfolding_acc; KLMA_70216_OG_M1_misfolding_acc; KLMA_70218_GPI_G6_misfolding_acc; KLMA_70223_M9_misfolding_acc; KLMA_70251_OG_M1_misfolding_acc; KLMA_70262_M9_misfolding_acc; KLMA_70289_M9_misfolding_acc; KLMA_70295_M9_misfolding_acc; KLMA_70301_misfolding_acc; KLMA_70313_OG_M1_M9_misfolding_acc; KLMA_70354_misfolding_acc; KLMA_70377_M9_misfolding_acc; KLMA_70381_misfolding_acc; KLMA_70382_misfolding_acc; KLMA_70383_misfolding_acc; KLMA_70384_misfolding_acc; KLMA_70427_M9_misfolding_acc; KLMA_70436_misfolding_acc; KLMA_70455_misfolding_acc; KLMA_70456_M9_misfolding_acc; KLMA_70459_misfolding_acc; KLMA_70462_misfolding_acc; KLMA_80005_M9_misfolding_acc; KLMA_80006_misfolding_acc; KLMA_80007_misfolding_acc; KLMA_80015_M9_misfolding_acc; KLMA_80021_misfolding_acc; KLMA_80037_OG_M1_M9_misfolding_acc; KLMA_80045_misfolding_acc; KLMA_80049_M9_misfolding_acc; KLMA_80054_misfolding_acc; KLMA_80062_M9_misfolding_acc; KLMA_80063_OG_M1_misfolding_acc; KLMA_80064_M9_misfolding_acc; KLMA_80068_misfolding_acc; KLMA_80071_OG_M1_M9_misfolding_acc; KLMA_80074_M9_misfolding_acc; KLMA_80101_misfolding_acc; KLMA_80106_M9_misfolding_acc; KLMA_80122_GPI_G6_OG_M1_M9_misfolding_acc; KLMA_80123_M9_misfolding_acc; KLMA_80151_M9_misfolding_acc; KLMA_80174_misfolding_acc; KLMA_80179_misfolding_acc; KLMA_80185_misfolding_acc; KLMA_80197_M9_misfolding_acc; KLMA_80204_misfolding_acc; KLMA_80208_misfolding_acc; KLMA_80225_OG_M1_misfolding_acc; KLMA_80229_M9_misfolding_acc; KLMA_80235_GPI_G6_misfolding_acc; KLMA_80238_misfolding_acc; KLMA_80273_misfolding_acc; KLMA_80276_M9_misfolding_acc; KLMA_80292_M9_misfolding_acc; KLMA_80322_OG_M1_misfolding_acc; KLMA_80337_GPI_G6_misfolding_acc; KLMA_80379_M9_misfolding_acc; KLMA_80389_misfolding_acc; KLMA_80411_misfolding_acc; KLMA_80415_M9_misfolding_acc; KLMA_80416_misfolding_acc; KLMA_80427_misfolding_acc; KLMA_90002_OG_M1_misfolding_acc; KLMA_90003_OG_M1_M9_misfolding_acc; KLMA_90009_misfolding_acc; KLMA_90010_OG_M1_M9_misfolding_acc; KLMA_90011_OG_M1_M9_misfolding_acc; KLMA_90012_OG_M1_misfolding_acc; sec_BIP_NEFS_complex; sec_PDI1_ERV2_Ero1p_complex; sec_Rot2p_complex; sec_Kar2p_complex; sec_Pdi1p_complex; sec_Mnl1p_Pdi1p_complex; sec_pdi1p_ero1p_complex; sec_acc_Kar2p_complex; KLMA_10049_DSB_M9_misfolding_acc; KLMA_10094_misfolding_acc; KLMA_10371_misfolding_acc; KLMA_10441_misfolding_acc; KLMA_10448_misfolding_acc; KLMA_10478_M9_misfolding_acc; KLMA_10548_OG_M1_M9_misfolding_acc; KLMA_10618_misfolding_acc; KLMA_10751_misfolding_acc; KLMA_10779_misfolding_acc; KLMA_10793_misfolding_acc; KLMA_20068_OG_M1_M9_misfolding_acc; KLMA_20353_M9_misfolding_acc; KLMA_20382_M9_misfolding_acc; KLMA_20497_M9_misfolding_acc; KLMA_20518_M9_misfolding_acc; KLMA_20562_misfolding_acc.
Boundary reactions, endoplasmic reticulum, leaves the system: KLMA_20667_DSB_M9_misfolding_acc; KLMA_30141_misfolding_acc; KLMA_30248_misfolding_acc; KLMA_30417_misfolding_acc; KLMA_30483_misfolding_acc; KLMA_30502_OG_M1_M9_misfolding_acc; KLMA_30512_M9_misfolding_acc; KLMA_40137_M9_misfolding_acc; KLMA_40289_misfolding_acc; KLMA_40448_misfolding_acc; KLMA_40481_OG_M1_M9_misfolding_acc; KLMA_40599_M9_misfolding_acc; KLMA_40601_misfolding_acc; KLMA_40604_misfolding_acc; KLMA_50145_M9_misfolding_acc; KLMA_50394_GPI_G6_M9_misfolding_acc; KLMA_50417_misfolding_acc; KLMA_50522_M9_misfolding_acc; KLMA_60108_M9_misfolding_acc; KLMA_60158_misfolding_acc; KLMA_60191_M9_misfolding_acc; KLMA_60272_OG_M1_M9_misfolding_acc; KLMA_60296_M9_misfolding_acc; KLMA_60372_misfolding_acc; KLMA_60380_misfolding_acc; KLMA_60505_misfolding_acc; KLMA_70031_misfolding_acc; KLMA_70049_M9_misfolding_acc; KLMA_70091_misfolding_acc; KLMA_70106_misfolding_acc; KLMA_70117_DSB_misfolding_acc; KLMA_70241_OG_M1_misfolding_acc; KLMA_70250_misfolding_acc; KLMA_70279_misfolding_acc; KLMA_70367_DSB_OG_M1_M9_misfolding_acc; KLMA_70378_OG_M1_misfolding_acc; KLMA_80067_misfolding_acc; KLMA_80182_misfolding_acc; KLMA_80362_GPI_G6_misfolding_acc; KLMA_10063_M9_misfolding_acc; KLMA_10595_misfolding_acc; KLMA_30116_GPI_G6_M9_misfolding_acc; KLMA_40522_OG_M1_M9_misfolding_acc; KLMA_50194_M9_misfolding_acc; KLMA_70068_misfolding_acc; dummyER_DSB_GPI_G6_OG_M1_M9_misfolding_acc; galactosidase_M9_misfolding_acc.